# Cardiolipin Biosynthesis CL(15:0/16:0/18:2(9Z,11Z)/i-22:0) (SMP0204734)

Organism: Homo sapiens
Category: Metabolite Pathway / Metabolic

## Reactions among these elements
1. Dihydroxyacetone phosphate + NADH => Glycerol 3-phosphate + NAD; catalyst: Glycerol-3-phosphate dehydrogenase [NAD(+)], cytoplasmic (GPD1)
2. CDP-DG(15:0/16:0) + Glycerol 3-phosphate => PGP(15:0/16:0) + Cytidine monophosphate; catalyst: CDP-diacylglycerol--glycerol-3-phosphate 3-phosphatidyltransferase, mitochondrial
3. Pentadecanoyl-CoA + Glycerol 3-phosphate => Coenzyme A + LysoPA(15:0/0:0); catalyst: Glycerol-3-phosphate acyltransferase (GPAM), glycerol-3-phosphate acyltransferase

## Proteins
Glycerol-3-phosphate dehydrogenase [NAD(+)], cytoplasmic (GPD1, P21695); 1-Acyl-sn-glycerol-3-phosphate acyltransferase epsilon (AGPAT5, Q9NUQ2); Phosphatidate cytidylyltransferase 2 (CDS2, O95674); CDP-diacylglycerol--glycerol-3-phosphate 3-phosphatidyltransferase, mitochondrial (PGS1, Q32NB8); Phosphatidylglycerophosphatase and protein-tyrosine phosphatase 1 (PTPMT1, Q8WUK0); Cardiolipin synthase (CRLS1, Q9UJA2); Glycerol-3-phosphate acyltransferase

## Genes in the diagram
GPAM

## Metabolites
CDP-DG(15:0/16:0); CDP-DG(18:2(9Z,11Z)/i-22:0); Coenzyme A; Cytidine monophosphate; Cytidine triphosphate; Dihydroxyacetone phosphate; Glycerol 3-phosphate; Hydrogen Ion; LysoPA(15:0/0:0); NAD; NADH; PA(15:0/16:0); Pentadecanoyl-CoA; PG(16:0/16:0); PGP(15:0/16:0); Phosphate; Pyrophosphate; Water

## Description
Cardiolipin (CL) is an important component of the inner mitochondrial membrane where it constitutes about 20% of the total lipid composition. It is essential for the optimal function of numerous enzymes that are involved in mitochondrial energy metabolism (Wikipedia). Cardiolipin biosynthesis occurs mainly in the mitochondria, but there also exists an alternative synthesis route for CDP-diacylglycerol that takes place in the endoplasmic reticulum. This second route may supplement this pathway. All membrane-localized enzymes are coloured dark green in the image. First, dihydroxyacetone phosphate (or glycerone phosphate) from glycolysis is used by the cytosolic enzyme glycerol-3-phosphate dehydrogenase [NAD(+)] to synthesize sn-glycerol 3-phosphate. Second, the mitochondrial outer membrane enzyme glycerol-3-phosphate acyltransferase esterifies an acyl-group to the sn-1 position of sn-glycerol 3-phosphate to form 1-acyl-sn-glycerol 3-phosphate (lysophosphatidic acid or LPA). Third, the enzyme 1-acyl-sn-glycerol-3-phosphate acyltransferase converts LPA into phosphatidic acid (PA or 1,2-diacyl-sn-glycerol 3-phosphate) by esterifying an acyl-group to the sn-2 position of the glycerol backbone. PA is then transferred to the inner mitochondrial membrane to continue cardiolipin synthesis. Fourth, magnesium-dependent phosphatidate cytidylyltransferase catalyzes the conversion of PA into CDP-diacylglycerol. Fifth, CDP-diacylglycerol--glycerol-3-phosphate 3-phosphatidyltransferase synthesizes phosphatidylglycerophosphate (PGP). Sixth, phosphatidylglycerophosphatase and protein-tyrosine phosphatase dephosphorylates PGP to form phosphatidylglycerol (PG). Last, cardiolipin synthase catalyzes the synthesis of cardiolipin by transferring a phosphatidyl group from a second CDP-diacylglycerol to PG. It requires a divalent metal cation cofactor.

## References
PMID 16678169, PMID 21173190, PMID 22409430, PMID 16460752, PMID 24549054, PMID 7772607, PMID 14702039, PMID 17974005